# Degradation of aromatic compounds - Qingshengfaniella alkalisoli
KEGG pathway lit01220
Organism: Qingshengfaniella alkalisoli (Prokaryotes > Bacteria > Alphaproteobacteria > Qingshengfaniella)
Derived from the reference map by orthology, which does not show that the pathway is active here.
Only part of this genome's gene assignments is listed here.
Class: Pathway map

Microorganisms are known to be capable of degrading diverse chemical substances including man-made chemicals in the environment that are mostly aromatic compounds. This diagram illustrates combination patterns of reaction modules for biodegradation of aromatic compounds, consisting of three main types of ring dihydroxylation modules, followed by meta- or ortho-cleavage modules, together with an optional preprocessing module for converting methyl group to carboxyl group on the aromatic ring.

Catechol ortho-cleavage, catechol => 3-oxoadipate (module M00568, partly present):
(1) Catechol => cis,cis-Muconate. Reaction R00817.
(2) cis,cis-Muconate => (S)-5-Oxo-2,5-dihydrofuran-2-acetate. Reaction R06989.
(3) (S)-5-Oxo-2,5-dihydrofuran-2-acetate <=> 2-Oxo-2,3-dihydrofuran-5-acetate (R06990, EC 5.3.3.4). Catalysed by muconolactone D-isomerase: catC (FPZ52_13190).
(4) 2-Oxo-2,3-dihydrofuran-5-acetate => 3-Oxoadipate. 2-Oxo-2,3-dihydrofuran-5-acetate + H2O <=> 3-Oxoadipate (R02991, EC 3.1.1.24). Catalysed by 3-oxoadipate enol-lactonase: pcaD (FPZ52_05210), pcaD (FPZ52_13180).

Further reactions:
  Catechol => 2-Hydroxymuconate semialdehyde. Catechol + Oxygen <=> 2-Hydroxymuconate semialdehyde (R00816, EC 1.13.11.2). Catalysed by catechol 2,3-dioxygenase: FPZ52_08595.
  2-Hydroxymuconate <=> gamma-Oxalocrotonate (R03966, EC 5.3.2.6). Catalysed by 4-oxalocrotonate tautomerase: FPZ52_16860.
  4-Methylcatechol => 2-Hydroxy-5-methyl-cis,cis-muconic semialdehyde. 4-Methylcatechol + Oxygen <=> 2-Hydroxy-5-methyl-cis,cis-muconic semialdehyde (R05295, EC 1.13.11.2). Catalysed by catechol 2,3-dioxygenase: FPZ52_08595.
  2-Hydroxy-5-methyl-cis,cis-muconate <=> 2-Oxo-5-methyl-cis-muconate (R05389, EC 5.3.2.6). Catalysed by 4-oxalocrotonate tautomerase: FPZ52_16860.
  trans-Cinnamate => cis-3-(3-Carboxyethenyl)-3,5-cyclohexadiene-1,2-diol. trans-Cinnamate + Oxygen + NADH + H+ <=> cis-3-(3-Carboxyethenyl)-3,5-cyclohexadiene-1,2-diol + NAD+ (R06783, EC 1.14.12.19). Catalysed by 3-phenylpropionate/trans-cinnamate dioxygenase ferredoxin reductase component: FPZ52_09975.
  5-Carboxymethyl-2-hydroxymuconate <=> 5-Carboxy-2-oxohept-3-enedioate (R04379, EC 5.3.3.10). Catalysed by 5-carboxymethyl-2-hydroxymuconate isomerase: FPZ52_14895.
  2-Hydroxycyclohexane-1-carbonyl-CoA => 2-Oxocyclohexane-1-carbonyl-CoA. 2-Hydroxycyclohexane-1-carbonyl-CoA + NAD+ <=> 2-Oxocyclohexane-1-carbonyl-CoA + NADH + H+ (R05582, EC 1.1.1.-). Catalysed by 2-hydroxycyclohexanecarboxyl-CoA dehydrogenase: FPZ52_00255.
  3,4-Dihydroxybenzoate => 3-Carboxy-cis,cis-muconate. 3,4-Dihydroxybenzoate + Oxygen <=> 3-Carboxy-cis,cis-muconate (R01631, EC 1.13.11.3). Catalysed by protocatechuate 3,4-dioxygenase, alpha subunit: pcaG (FPZ52_05195); protocatechuate 3,4-dioxygenase, beta subunit: pcaH (FPZ52_05200).
  3-Carboxy-cis,cis-muconate => 2-Carboxy-2,5-dihydro-5-oxofuran-2-acetate. 2-Carboxy-2,5-dihydro-5-oxofuran-2-acetate <=> 3-Carboxy-cis,cis-muconate (R03307, EC 5.5.1.2). Catalysed by 3-carboxy-cis,cis-muconate cycloisomerase: FPZ52_05185.
  2-Carboxy-2,5-dihydro-5-oxofuran-2-acetate => 2-Oxo-2,3-dihydrofuran-5-acetate. 2-Carboxy-2,5-dihydro-5-oxofuran-2-acetate <=> 2-Oxo-2,3-dihydrofuran-5-acetate + CO2 (R03470, EC 4.1.1.44). Catalysed by 4-carboxymuconolactone decarboxylase: pcaC (FPZ52_05205).
  4-Hydroxybenzoate => 3,4-Dihydroxybenzoate. 4-Hydroxybenzoate + Oxygen + NADPH + H+ <=> 3,4-Dihydroxybenzoate + NADP+ + H2O (R01298, EC 1.14.13.2). Catalysed by p-hydroxybenzoate 3-monooxygenase: pobA (FPZ52_05180).
  2,3-Dihydroxytoluene => 2-Hydroxy-6-keto-2,4-heptadienoate. 2,3-Dihydroxytoluene + Oxygen <=> 2-Hydroxy-6-keto-2,4-heptadienoate (R04089, EC 1.13.11.2). Catalysed by catechol 2,3-dioxygenase: FPZ52_08595.
  3-Vinylcatechol => 2-Hydroxy-6-oxoocta-2,4,7-trienoate. 3-Vinylcatechol + Oxygen <=> 2-Hydroxy-6-oxoocta-2,4,7-trienoate (R05404, EC 1.13.11.2). Catalysed by catechol 2,3-dioxygenase: FPZ52_08595.
  Phenylpropanoate => cis-3-(Carboxy-ethyl)-3,5-cyclo-hexadiene-1,2-diol. Phenylpropanoate + Oxygen + NADH + H+ <=> cis-3-(Carboxy-ethyl)-3,5-cyclo-hexadiene-1,2-diol + NAD+ (R06782, EC 1.14.12.19). Catalysed by 3-phenylpropionate/trans-cinnamate dioxygenase ferredoxin reductase component: FPZ52_09975.
  1-Hydroxymethylnaphthalene => 1-Naphthaldehyde. 1-Hydroxymethylnaphthalene + NAD+ <=> 1-Naphthaldehyde + NADH + H+ (R06917, EC 1.1.1.1). Catalysed by S-(hydroxymethyl)glutathione dehydrogenase / alcohol dehydrogenase: FPZ52_09195.
  (2-Naphthyl)methanol => 2-Naphthaldehyde. (2-Naphthyl)methanol + NAD+ <=> 2-Naphthaldehyde + NADH + H+ (R06927, EC 1.1.1.1). Catalysed by S-(hydroxymethyl)glutathione dehydrogenase / alcohol dehydrogenase: FPZ52_09195.
